Vitamin B12 metabolism in Bacteroides vulgatus ERR2230134
Subsystem of AGORA2 Bacteroides vulgatus ERR2230134, a genome-scale metabolic model of Bacteroides vulgatus ERR2230134, version 2.01. It holds 23 reactions and 10 genes.

reaction | equation | compartment | EC | gene rule | PMID
adenosylcobyric acid synthase (glutamine-hydrolysing) | Adenosyl cobyrinate diamide + 4 ATP + 4 L-glutamine + 4 H2O => adenosyl-cobyric acid + 4 ADP + 4 L-glutamate + 4 H+ + 4 phosphate | cytosol | 6.3.5.10 | ERR2230134.contigs.RAST.CDS.477 | -
adenosylcobinamide-phosphate synthase | adenosyl-cobyric acid + 1-Aminopropan-2-ol + ATP => Adenosyl cobinamide + ADP + H+ + phosphate | cytosol | 6.3.1.10 | ERR2230134.contigs.RAST.CDS.479 | -
Adenosyl cobinamide kinase | Adenosyl cobinamide + ATP => Adenosyl cobinamide phosphate + ADP + H+ | cytosol | 2.7.1.156 | ERR2230134.contigs.RAST.CDS.1017 | -
Adenosyl cobinamide phosphate guanyltransferase | Adenosyl cobinamide phosphate + GTP + H+ => Adenosine-GDP-cobinamide + Diphosphate | cytosol | 2.7.1.156 | ERR2230134.contigs.RAST.CDS.1017 | -
Adenosylcobalamin 5-phosphate synthase | Adenosine-GDP-cobinamide + N1-(alpha-D-ribosyl)-5,6-dimethylbenzimidazole => Adenosylcobalamin + GMP + H+ | cytosol | 3.1.3.73 | ERR2230134.contigs.RAST.CDS.1015 | -
Adenosyl cobinamide kinase (GTP) | Adenosyl cobinamide + GTP => Adenosyl cobinamide phosphate + GDP + H+ | cytosol | 2.7.1.156 | ERR2230134.contigs.RAST.CDS.1017 | -
Cobinamide adenyltransferase | ATP + Cobinamide + H+ <=> Adenosyl cobinamide + triphosphate(5-) | cytosol | 2.5.1.17 | - | -
adenosylcobinamide-phosphate synthase | adenosyl-cobyric acid + D-1-Aminopropan-2-ol O-phosphate + ATP => Adenosyl cobinamide phosphate + ADP + H+ + phosphate | cytosol | 6.3.1.10 | ERR2230134.contigs.RAST.CDS.479 | -
precorrin-8X methylmutase | cobalt-precorrin 8 <=> Cobyrinate | cytosol | 5.4.1.2 | ERR2230134.contigs.RAST.CDS.2929 | -
Oxygen Independent coproporphyrinogen-III oxidase | 2 S-Adenosyl-L-methionine + Coproporphyrinogen III => 2 CO2 + 2 5-Deoxyadenosine + 2 L-methionine + Protoporphyrinogen IX | cytosol | 1.3.99.22 | - | -
precorrin-3B C17-methyltransferase | S-Adenosyl-L-methionine + Precorrin 3B => S-Adenosyl-L-homocysteine + 3 H+ + Precorrin 4 | cytosol | 2.1.1.131 | ERR2230134.contigs.RAST.CDS.2929 | -
precorrin-4 C11-methyltransferase | S-Adenosyl-L-methionine + Precorrin 4 => S-Adenosyl-L-homocysteine + H+ + Precorrin 5 | cytosol | 2.1.1.133 | ERR2230134.contigs.RAST.CDS.2927 | -
precorrin-8X methylmutase | H+ + Precorrin 8 => Hydrogenobyrinate | cytosol | 5.4.1.2 | ERR2230134.contigs.RAST.CDS.2929 | -
alpha-ribazole 5-phosphate phosphatase | N1-(5-Phospho-alpha-D-ribosyl)-5,6-dimethylbenzimidazole + H2O => phosphate + N1-(alpha-D-ribosyl)-5,6-dimethylbenzimidazole | cytosol | 3.1.3.- | ERR2230134.contigs.RAST.CDS.1014 | -
threonine-phosphate decarboxylase | H+ + L-Threonine O-3-phosphate => D-1-Aminopropan-2-ol O-phosphate + CO2 | cytosol | 4.1.1.81 | ERR2230134.contigs.RAST.CDS.478 | -
uroporphyrinogen methyltransferase | 2 S-Adenosyl-L-methionine + Uroporphyrinogen III => 2 S-Adenosyl-L-homocysteine + dihydrosirohydrochlorin + H+ | cytosol | 2.1.1.107 | - | -
precorrin-2 C20-methyltransferase | S-Adenosyl-L-methionine + dihydrosirohydrochlorin => S-Adenosyl-L-homocysteine + H+ + Precorrin 3 A | cytosol | 2.1.1.130 | ERR2230134.contigs.RAST.CDS.2922 | -
sirohydrochlorin dehydrogenase (NAD) | dihydrosirohydrochlorin + NAD+ => H+ + NADH + sirohydrochlorin | cytosol | 1.3.1.76, 2.1.1.107 | - | -
sirohydrochlorin cobaltochelatase, irreversible | Co2+ + sirohydrochlorin => cobalt-precorrin 2 + H+ | cytosol | 4.99.1.3 | ERR2230134.contigs.RAST.CDS.470 | -
precorrin-2 C20-methyltransferase | S-Adenosyl-L-methionine + cobalt-precorrin 2 => S-Adenosyl-L-homocysteine + cobalt-precorrin 3 + H+ | cytosol | 2.1.1.130 | ERR2230134.contigs.RAST.CDS.2922 | -
precorrin-3B C17-methyltransferase | S-Adenosyl-L-methionine + cobalt-precorrin 3 => S-Adenosyl-L-homocysteine + cobalt-precorrin 4 | cytosol | 2.1.1.131 | ERR2230134.contigs.RAST.CDS.2929 | -
precorrin-4 C11-methyltransferase | S-Adenosyl-L-methionine + cobalt-precorrin 4 => S-Adenosyl-L-homocysteine + cobalt-precorrin 5 + H+ | cytosol | 2.1.1.133 | ERR2230134.contigs.RAST.CDS.2927 | -
sirohydrochlorin ferrochelatase | Fe2+ + sirohydrochlorin => 3 H+ + Siroheme | cytosol | 2.1.1.107, 1.3.1.76, 4.99.1.4 | ERR2230134.contigs.RAST.CDS.470 | -